A KEGG organism pathway
Organism: Neorhizobium petrolearium (Prokaryotes > Bacteria > Alphaproteobacteria > Neorhizobium)
Projected from a reference pathway through KEGG orthologs, so not all of it need apply to this organism.
Only part of this genome's gene assignments is listed here.

Reaction sequence 1
1) IMP => Xanthosine 5'-phosphate. IMP + NAD+ + H2O <=> Xanthosine 5'-phosphate + NADH + H+ (R01130, EC 1.1.1.205). Catalysed by IMP dehydrogenase: guaB (QEO92_02035).
2) Xanthosine 5'-phosphate => GMP. ATP + Xanthosine 5'-phosphate + Ammonia <=> AMP + Diphosphate + GMP (R01230, EC 6.3.5.2). Catalysed by GMP synthase (glutamine-hydrolysing): QEO92_21455, guaA (QEO92_26550). Alternatively: ATP + Xanthosine 5'-phosphate + L-Glutamine + H2O <=> AMP + Diphosphate + GMP + L-Glutamate (R01231, EC 6.3.5.2). Catalysed by GMP synthase (glutamine-hydrolysing): QEO92_21455, guaA.
3) GMP <=> GDP. ATP + GMP <=> ADP + GDP (R00332, EC 2.7.4.8). Catalysed by guanylate kinase: gmk (QEO92_04985).
4) GDP <=> GTP. ATP + GDP <=> ADP + GTP (R00330, EC 2.7.4.6). Catalysed by nucleoside-diphosphate kinase: ndk (QEO92_05065).

Reaction sequence 2
1) UMP <=> UDP. ATP + UMP <=> ADP + UDP (R00158, EC 2.7.4.22). Catalysed by uridylate kinase: pyrH (QEO92_08665).
2) UDP <=> UTP. ATP + UDP <=> ADP + UTP (R00156, EC 2.7.4.6). Catalysed by nucleoside-diphosphate kinase: ndk.
3) UTP => CTP. ATP + UTP + Ammonia <=> ADP + Orthophosphate + CTP (R00571, EC 6.3.4.2). Catalysed by CTP synthase: QEO92_09985. Alternatively: ATP + UTP + L-Glutamine + H2O <=> ADP + Orthophosphate + CTP + L-Glutamate (R00573, EC 6.3.4.2). Catalysed by CTP synthase: QEO92_09985.
4) CTP <=> CDP. ATP + CDP <=> ADP + CTP (R00570, EC 2.7.4.6). Catalysed by nucleoside-diphosphate kinase: ndk.

Reaction sequence 3 (genes listed for only part of it)
1) AMP => IMP. Reaction R00181.
2) IMP => Inosine. IMP + H2O <=> Inosine + Orthophosphate (R01126, EC 3.1.3.5). Catalysed by 5'/3'-nucleotidase: surE (QEO92_08175); 5'-nucleotidase / UDP-sugar diphosphatase: QEO92_16725.
3) From the substrate of step 1: AMP => Adenosine. AMP + H2O <=> Adenosine + Orthophosphate (R00183, EC 3.1.3.5). Catalysed by 5'/3'-nucleotidase: surE; 5'-nucleotidase / UDP-sugar diphosphatase: QEO92_16725.
4) Adenosine => Inosine. Adenosine + H2O <=> Inosine + Ammonia (R01560, EC 3.5.4.4). Catalysed by adenosine deaminase: QEO92_26005; purine-nucleoside/S-methyl-5'-thioadenosine phosphorylase / adenosine deaminase: pgeF (QEO92_12480).
5) Inosine <=> Hypoxanthine. Inosine + Orthophosphate <=> Hypoxanthine + alpha-D-Ribose 1-phosphate (R01863, EC 2.4.2.1). Catalysed by purine-nucleoside phosphorylase: QEO92_25980; purine-nucleoside/S-methyl-5'-thioadenosine phosphorylase / adenosine deaminase: pgeF.
6) Hypoxanthine => Xanthine. Hypoxanthine + NAD+ + H2O <=> Xanthine + NADH + H+ (R01768, EC 1.17.1.4). Catalysed by xanthine dehydrogenase YagR molybdenum-binding subunit: QEO92_18010, QEO92_20190; xanthine dehydrogenase YagS FAD-binding subunit: QEO92_18015, QEO92_20185; xanthine dehydrogenase small subunit: xdhA (QEO92_13085); xanthine dehydrogenase large subunit: xdhB (QEO92_13090), QEO92_19610; xanthine dehydrogenase YagT iron-sulfur-binding subunit: QEO92_18020, QEO92_20180.
7) Xanthine => Urate. Xanthine + NAD+ + H2O <=> Urate + NADH + H+ (R02103, EC 1.17.1.4). Catalysed by xanthine dehydrogenase YagR molybdenum-binding subunit: QEO92_18010, QEO92_20190; xanthine dehydrogenase YagS FAD-binding subunit: QEO92_18015, QEO92_20185; xanthine dehydrogenase small subunit: xdhA; xanthine dehydrogenase large subunit: xdhB, QEO92_19610; xanthine dehydrogenase YagT iron-sulfur-binding subunit: QEO92_18020, QEO92_20180.

Reaction sequence 4
1) IMP => N6-(1,2-Dicarboxyethyl)-AMP. GTP + IMP + L-Aspartate <=> GDP + Orthophosphate + N6-(1,2-Dicarboxyethyl)-AMP (R01135, EC 6.3.4.4). Catalysed by adenylosuccinate synthase: QEO92_16005.
2) N6-(1,2-Dicarboxyethyl)-AMP => AMP. N6-(1,2-Dicarboxyethyl)-AMP <=> Fumarate + AMP (R01083, EC 4.3.2.2). Catalysed by adenylosuccinate lyase: purB (QEO92_09485).
3) AMP <=> ADP. ATP + AMP <=> 2 ADP (R00127, EC 2.7.4.3). Catalysed by adenylate kinase: QEO92_07345.
4) ADP <=> ATP. ATP + NDP <=> ADP + Nucleoside triphosphate (R00331, EC 2.7.4.6). Catalysed by nucleoside-diphosphate kinase: ndk.

Reaction sequence 5
1) GMP => Guanosine. GMP + H2O <=> Guanosine + Orthophosphate (R01227, EC 3.1.3.5). Catalysed by 5'/3'-nucleotidase: surE; 5'-nucleotidase / UDP-sugar diphosphatase: QEO92_16725.
2) Guanosine <=> Guanine. Guanosine + Orthophosphate <=> Guanine + alpha-D-Ribose 1-phosphate (R02147, EC 2.4.2.1). Catalysed by purine-nucleoside phosphorylase: QEO92_25980; purine-nucleoside/S-methyl-5'-thioadenosine phosphorylase / adenosine deaminase: pgeF.
3) Guanine => Xanthine. Guanine + H2O <=> Xanthine + Ammonia (R01676, EC 3.5.4.3). Catalysed by guanine deaminase: guaD (QEO92_13130).
4) Xanthine => Urate. Reaction R02103 (QEO92_18010, QEO92_20190, QEO92_18015, QEO92_20185, xdhA, xdhB, QEO92_19610, QEO92_18020, QEO92_20180), as in step 7 of reaction sequence 3.

Reaction sequence 6
1) ADP => dADP. dADP + Thioredoxin disulfide + H2O <=> Thioredoxin + ADP (R02017, EC 1.17.4.1). Catalysed by ribonucleoside-diphosphate reductase alpha chain: QEO92_07520.
2) dADP <=> dATP. ATP + dADP <=> ADP + dATP (R01137, EC 2.7.4.6). Catalysed by nucleoside-diphosphate kinase: ndk.
3) New starting compound: GDP => dGDP. dGDP + Thioredoxin disulfide + H2O <=> GDP + Thioredoxin (R02019, EC 1.17.4.1). Catalysed by ribonucleoside-diphosphate reductase alpha chain: QEO92_07520.
4) dGDP <=> dGTP. ATP + dGDP <=> ADP + dGTP (R01857, EC 2.7.4.6). Catalysed by nucleoside-diphosphate kinase: ndk.
5) New starting compound: CDP => dCDP. dCDP + Thioredoxin disulfide + H2O <=> Thioredoxin + CDP (R02024, EC 1.17.4.1). Catalysed by ribonucleoside-diphosphate reductase alpha chain: QEO92_07520.
6) dCDP <=> dCTP. ATP + dCDP <=> ADP + dCTP (R02326, EC 2.7.4.6). Catalysed by nucleoside-diphosphate kinase: ndk.
7) New starting compound: UDP <=> dUDP. dUDP + Thioredoxin disulfide + H2O <=> Thioredoxin + UDP (R02018, EC 1.17.4.1). Catalysed by ribonucleoside-diphosphate reductase alpha chain: QEO92_07520.
8) dUDP <=> dUTP. ATP + dUDP <=> ADP + dUTP (R02331, EC 2.7.4.6). Catalysed by nucleoside-diphosphate kinase: ndk.

Reaction sequence 7
1) UDP <=> dUDP. Reaction R02018 (QEO92_07520), as in step 7 of reaction sequence 6.
2) dUDP <=> dUTP. Reaction R02331 (ndk), as in step 8 of reaction sequence 6.
3) dUTP => dUMP. dUTP + H2O <=> dUMP + Diphosphate (R02100, EC 3.6.1.23). Catalysed by dUTP diphosphatase: dut (QEO92_26735).
4) dUMP => dTMP. dUMP + 5,10-Methylenetetrahydrofolate <=> Dihydrofolate + dTMP (R02101, EC 2.1.1.45). Catalysed by thymidylate synthase: thyA (QEO92_10975).
5) dTMP => dTDP. ATP + dTMP <=> ADP + dTDP (R02094, EC 2.7.4.9). Catalysed by dTMP kinase: tmk (QEO92_09900).
6) dTDP <=> dTTP. ATP + dTDP <=> ADP + dTTP (R02093, EC 2.7.4.6). Catalysed by nucleoside-diphosphate kinase: ndk.

Further reactions
AMP => Adenine. AMP + H2O <=> Adenine + D-Ribose 5-phosphate (R00182, EC 3.2.2.4). Catalysed by AMP nucleosidase: amn (QEO92_04435).
Adenine <=> AMP. AMP + Diphosphate <=> Adenine + 5-Phospho-alpha-D-ribose 1-diphosphate (R00190, EC 2.4.2.7). Catalysed by adenine phosphoribosyltransferase: QEO92_12560.
Adenine => Hypoxanthine. Adenine + H2O <=> Hypoxanthine + Ammonia (R01244, EC 3.5.4.2). Catalysed by adenine deaminase: ade (QEO92_12920), QEO92_17475, QEO92_30510.
Hypoxanthine => IMP. IMP + Diphosphate <=> Hypoxanthine + 5-Phospho-alpha-D-ribose 1-diphosphate (R01132, EC 2.4.2.8). Catalysed by hypoxanthine phosphoribosyltransferase: hpt (QEO92_20645).
dGTP => Deoxyguanosine. dGTP + H2O <=> Deoxyguanosine + Triphosphate (R01856, EC 3.1.5.1). Catalysed by dGTPase: QEO92_08120.
dGMP => Deoxyguanosine. dGMP + H2O <=> Deoxyguanosine + Orthophosphate (R01968, EC 3.1.3.5, 3.1.3.89). Catalysed by 5'/3'-nucleotidase: surE; 5'-nucleotidase: QEO92_04690; 5'-nucleotidase / UDP-sugar diphosphatase: QEO92_16725.
Deoxyguanosine <=> Guanine. Deoxyguanosine + Orthophosphate <=> Guanine + 2-Deoxy-D-ribose 1-phosphate (R01969, EC 2.4.2.1). Catalysed by purine-nucleoside phosphorylase: QEO92_25980.
Guanine => GMP. GMP + Diphosphate <=> Guanine + 5-Phospho-alpha-D-ribose 1-diphosphate (R01229, EC 2.4.2.22, 2.4.2.8). Catalysed by hypoxanthine phosphoribosyltransferase: hpt; xanthine phosphoribosyltransferase: gpt (QEO92_07525).
dGMP <=> dGDP. ATP + dGMP <=> ADP + dGDP (R02090, EC 2.7.4.8). Catalysed by guanylate kinase: gmk.
Cytosine => Uracil. Cytosine + H2O <=> Uracil + Ammonia (R00974, EC 3.5.4.1). Catalysed by cytosine/creatinine deaminase: QEO92_16045, QEO92_24080.
Uracil => UMP. UMP + Diphosphate <=> Uracil + 5-Phospho-alpha-D-ribose 1-diphosphate (R00966, EC 2.4.2.9). Catalysed by uracil phosphoribosyltransferase: upp (QEO92_26000).
UMP => Uridine. UMP + H2O <=> Uridine + Orthophosphate (R00963, EC 3.1.3.5). Catalysed by 5'/3'-nucleotidase: surE; 5'-nucleotidase / UDP-sugar diphosphatase: QEO92_16725.
Uridine <=> Uracil. Uridine + Orthophosphate <=> Uracil + alpha-D-Ribose 1-phosphate (R01876, EC 2.4.2.3). Catalysed by uridine phosphorylase: QEO92_19640.
CMP => Cytidine. CMP + H2O <=> Cytidine + Orthophosphate (R00511, EC 3.1.3.5). Catalysed by 5'/3'-nucleotidase: surE; 5'-nucleotidase / UDP-sugar diphosphatase: QEO92_16725.
CMP <=> CDP. ATP + CMP <=> ADP + CDP (R00512, EC 2.7.4.25). Catalysed by CMP/dCMP kinase: cmk (QEO92_25470).
Cytidine => Uridine. Cytidine + H2O <=> Uridine + Ammonia (R01878, EC 3.5.4.5). Catalysed by cytidine deaminase: QEO92_25975.
dUMP => dUDP. ATP + dUMP <=> ADP + dUDP (R02098, EC 2.7.4.9). Catalysed by dTMP kinase: tmk.
dUMP => Deoxyuridine. dUMP + H2O <=> Deoxyuridine + Orthophosphate (R02102, EC 3.1.3.5, 3.1.3.89). Catalysed by 5'/3'-nucleotidase: surE; 5'-nucleotidase: QEO92_04690; 5'-nucleotidase / UDP-sugar diphosphatase: QEO92_16725.
Deoxyuridine => dUMP. ATP + Deoxyuridine <=> ADP + dUMP (R02099, EC 2.7.1.21). Catalysed by thymidine kinase: QEO92_12855.
dCMP => Deoxycytidine. dCMP + H2O <=> Deoxycytidine + Orthophosphate (R01664, EC 3.1.3.5, 3.1.3.89). Catalysed by 5'/3'-nucleotidase: surE; 5'-nucleotidase: QEO92_04690; 5'-nucleotidase / UDP-sugar diphosphatase: QEO92_16725.
dCMP <=> dCDP. ATP + dCMP <=> ADP + dCDP (R01665, EC 2.7.4.25). Catalysed by CMP/dCMP kinase: cmk.
Deoxycytidine => Deoxyuridine. Deoxycytidine + H2O <=> Deoxyuridine + Ammonia (R02485, EC 3.5.4.5). Catalysed by cytidine deaminase: QEO92_25975.
dCTP => dUTP. dCTP + H2O <=> dUTP + Ammonia (R02325, EC 3.5.4.13). Catalysed by dCTP deaminase: QEO92_00590.
dTMP => Thymidine. dTMP + H2O <=> Thymidine + Orthophosphate (R01569, EC 3.1.3.5, 3.1.3.89). Catalysed by 5'/3'-nucleotidase: surE; 5'-nucleotidase: QEO92_04690; 5'-nucleotidase / UDP-sugar diphosphatase: QEO92_16725.
Thymidine => dTMP. ATP + Thymidine <=> ADP + dTMP (R01567, EC 2.7.1.21). Catalysed by thymidine kinase: QEO92_12855.
Thymidine <=> Thymine. Thymidine + Orthophosphate <=> Thymine + 2-Deoxy-D-ribose 1-phosphate (R01570, EC 2.4.2.4). Catalysed by thymidine phosphorylase: deoA (QEO92_25990).
dTTP => dTMP. dTTP + H2O <=> dTMP + Diphosphate (R11323, EC 3.6.1.9, 3.6.1.-). Catalysed by nucleoside triphosphate diphosphatase: mazG (QEO92_08870); nucleoside triphosphate pyrophosphatase: QEO92_01260, QEO92_23595.
Adenosine <=> Adenine. Adenosine + Orthophosphate <=> Adenine + alpha-D-Ribose 1-phosphate (R01561, EC 2.4.2.1). Catalysed by purine-nucleoside phosphorylase: QEO92_25980; purine-nucleoside/S-methyl-5'-thioadenosine phosphorylase / adenosine deaminase: pgeF.
Xanthine => Xanthosine 5'-phosphate. Xanthosine 5'-phosphate + Diphosphate <=> Xanthine + 5-Phospho-alpha-D-ribose 1-diphosphate (R02142, EC 2.4.2.22, 2.4.2.8). Catalysed by hypoxanthine phosphoribosyltransferase: hpt; xanthine phosphoribosyltransferase: gpt.
Xanthosine 5'-phosphate => Xanthosine. Xanthosine 5'-phosphate + H2O <=> Xanthosine + Orthophosphate (R02719, EC 3.1.3.5). Catalysed by 5'/3'-nucleotidase: surE; 5'-nucleotidase / UDP-sugar diphosphatase: QEO92_16725.
Xanthosine <=> Xanthine. Xanthosine + Orthophosphate <=> Xanthine + alpha-D-Ribose 1-phosphate (R02297, EC 2.4.2.1). Catalysed by purine-nucleoside phosphorylase: QEO92_25980.
ATP => AMP. ATP + H2O <=> AMP + Diphosphate (R00087, EC 3.6.1.9). Catalysed by nucleoside triphosphate diphosphatase: mazG.
GTP => GMP. GTP + H2O <=> GMP + Diphosphate (R00426, EC 3.6.1.9). Catalysed by nucleoside triphosphate diphosphatase: mazG.
UTP => UMP. UTP + H2O <=> UMP + Diphosphate (R00662, EC 3.6.1.9, 3.6.1.-). Catalysed by nucleoside triphosphate diphosphatase: mazG; nucleoside triphosphate pyrophosphatase: QEO92_01260, QEO92_23595.
CTP => CMP. CTP + H2O <=> CMP + Diphosphate (R00515, EC 3.6.1.9, 3.6.1.-). Catalysed by nucleoside triphosphate diphosphatase: mazG; nucleoside triphosphate pyrophosphatase: QEO92_01260, QEO92_23595.
XTP => Xanthosine 5'-phosphate. XTP + H2O <=> Xanthosine 5'-phosphate + Diphosphate (R02720, EC 3.6.1.66). Catalysed by XTP/dITP diphosphohydrolase: rdgB (QEO92_00020).
dIDP <=> dITP. ATP + dIDP <=> ADP + dITP (R03530, EC 2.7.4.6). Catalysed by nucleoside-diphosphate kinase: ndk.
dITP => 2'-Deoxyinosine 5'-phosphate. dITP + H2O <=> 2'-Deoxyinosine 5'-phosphate + Diphosphate (R03531, EC 3.6.1.66). Catalysed by XTP/dITP diphosphohydrolase: rdgB.
2'-Deoxyinosine 5'-phosphate => Deoxyinosine. 2'-Deoxyinosine 5'-phosphate + H2O <=> Deoxyinosine + Orthophosphate (R12958, EC 3.1.3.5, 3.1.3.89). Catalysed by 5'/3'-nucleotidase: surE; 5'-nucleotidase: QEO92_04690; 5'-nucleotidase / UDP-sugar diphosphatase: QEO92_16725.
Deoxyinosine <=> Hypoxanthine. Deoxyinosine + Orthophosphate <=> Hypoxanthine + 2-Deoxy-D-ribose 1-phosphate (R02748, EC 2.4.2.1). Catalysed by purine-nucleoside phosphorylase: QEO92_25980.
IDP <=> ITP. ATP + IDP <=> ADP + ITP (R00722, EC 2.7.4.6). Catalysed by nucleoside-diphosphate kinase: ndk.
dAMP <=> dADP. ATP + dAMP <=> ADP + dADP (R01547, EC 2.7.4.3). Catalysed by adenylate kinase: QEO92_07345.
dAMP => Deoxyadenosine. dAMP + H2O <=> Deoxyadenosine + Orthophosphate (R02088, EC 3.1.3.5, 3.1.3.89). Catalysed by 5'/3'-nucleotidase: surE; 5'-nucleotidase: QEO92_04690; 5'-nucleotidase / UDP-sugar diphosphatase: QEO92_16725.
Deoxyadenosine => Deoxyinosine. Deoxyadenosine + H2O <=> Deoxyinosine + Ammonia (R02556, EC 3.5.4.4). Catalysed by adenosine deaminase: QEO92_26005.
Deoxyadenosine <=> Adenine. Deoxyadenosine + Orthophosphate <=> Adenine + 2-Deoxy-D-ribose 1-phosphate (R02557, EC 2.4.2.1). Catalysed by purine-nucleoside phosphorylase: QEO92_25980.

This pathway is Nucleotide metabolism - Neorhizobium petrolearium.
KEGG pathway npm01232
Class: Pathway map

Modules complete in this genome
Adenine ribonucleotide biosynthesis, IMP => ADP,ATP (M00049)
Guanine ribonucleotide biosynthesis, IMP => GDP,GTP (M00050)
Pyrimidine ribonucleotide biosynthesis, UMP => UDP/UTP,CDP/CTP (M00052)
Guanine ribonucleotide degradation, GMP => Urate (M00959)
Adenine ribonucleotide degradation, AMP => Urate (M00958)
